AGORA2 Bacillus cereus VD107: Sulfur metabolism
Organism: Bacillus cereus VD107
11 reactions and 24 genes.

- S-Alkyl-L-cysteine S-oxide <=> 2-aminoacrylic acid + Alkyl sulfenate in the cytosol. S-Alkyl-L-cysteine S-oxide alkyl-sulfenate-lyase, encoded by WP_002173554.1 or IIM_RS15720 or WP_002173996.1 or WP_002173464.1 or IIM_RS18805.
- Menaquinol 8 + Phosphoadenosine phosphosulfate => 2 H+ + Menaquinone 8 + adenosine 3,5-bismonophosphate(4-) + Sulfite in the cytosol. Adenosine phosphosulfate reductase (Menaquinol) (EC 1.8.4.8), encoded by 1053229.3.666_12.peg.
- 3 Oxidized ferredoxin + 3 H2O + Hydrogen sulfide <=> 3 Reduced ferredoxin + 2 H+ + Sulfite in the cytosol. Sulfite reductase (ferredoxin) (EC 1.8.7.1), encoded by IIM_RS03335.
- 5 H+ + 3 NADPH + Sulfite => 3 H2O + Hydrogen sulfide + 3 NADP+ in the cytosol. sulfite reductase (NADPH2) (EC 1.8.1.2), encoded by 1053229.3.3723_15.peg.
- 2 Reduced glutathione + thiosulfate(2-) <=> Oxidized glutathione + Hydrogen sulfide + Sulfite in the cytosol. Thiosulfate thiol sulfurtransferase, encoded by IIM_RS16370 or WP_002173574.1 or IIM_RS16550 or WP_033719221.1 or WP_002174061.1.
- 2 Aryl thiol + Hydroperoxide <=> H2O + alcohol + Oxidized thiol-containing reductant (R-S-S-R) in the cytosol. thiol-containing-reductant:hydroperoxide oxidoreductase, encoded by WP_002174762.1 or WP_000924421.1.
- Acetoacetate + Coenzyme M + NADP+ <=> CO2 + NADPH + 2-(2-Oxopropylthio)ethanesulfonate in the cytosol. 2-mercaptoethanesulfonate,acetoacetate:NADP+ oxidoreductase, encoded by WP_002174182.1.
- H2O + S-Methyl-3-phospho-1-thio-D-glycerate <=> H+ + S-Methyl-1-thio-D-glycerate + phosphate in the cytosol. S-Methyl-3-phospho-1-thio-D-glycerate phosphohydrolase, encoded by WP_002171745.1 or IIM_RS06705 or WP_002172482.1.
- phosphate + Sulfoacetaldehyde => Acetyl phosphate + H+ + Sulfite in the cytosol. Sulfoacetaldehyde acetyltransferase (EC 2.3.3.15), encoded by IIM_RS07295.
- H2O + Phosphoadenosine phosphosulfate + Reduced thioredoxin => AMP + 2 H+ + phosphate + Sulfite + Oxidized thioredoxin in the cytosol. AMP,sulfite:thioredoxin-disulfide oxidoreductase(adenosine-5-phosphosulfate-forming) (EC 1.8.4.10), encoded by IIM_RS03320 and IIM_RS03320.
- H+ + NADPH + Oxidized thioredoxin <=> NADP+ + Reduced thioredoxin in the cytosol. Thioredoxin reductase (EC 1.8.1.9), encoded by IIM_RS03660 or IIM_RS18910 or IIM_RS19830.

Genes: WP_002173554.1, IIM_RS15720, WP_002173996.1, WP_002173464.1, IIM_RS18805, 1053229.3.666_12.peg, IIM_RS03335, WP_002174762.1, WP_000924421.1, WP_002174182.1, WP_002171745.1, IIM_RS06705, WP_002172482.1, IIM_RS03320, IIM_RS07295, 1053229.3.3723_15.peg, IIM_RS03660, IIM_RS18910, IIM_RS19830, IIM_RS16370, WP_002173574.1, IIM_RS16550, WP_033719221.1, WP_002174061.1